Cardiolipin Biosynthesis CL(18:0/22:5(4Z,7Z,10Z,13Z,16Z)/18:2(9Z,12Z)/20:4(5Z,8Z,11Z,14Z)) (SMP0648092)

Organism: Rattus norvegicus
Category: Metabolite Pathway / Metabolic

Description:
Cardiolipin (CL) is an important component of the inner mitochondrial membrane where it constitutes about 20% of the total lipid composition. It is essential for the optimal function of numerous enzymes that are involved in mitochondrial energy metabolism (Wikipedia). Cardiolipin biosynthesis occurs mainly in the mitochondria, but there also exists an alternative synthesis route for CDP-diacylglycerol that takes place in the endoplasmic reticulum. This second route may supplement this pathway. All membrane-localized enzymes are coloured dark green in the image. First, dihydroxyacetone phosphate (or glycerone phosphate) from glycolysis is used by the cytosolic enzyme glycerol-3-phosphate dehydrogenase [NAD(+)] to synthesize sn-glycerol 3-phosphate. Second, the mitochondrial outer membrane enzyme glycerol-3-phosphate acyltransferase esterifies an acyl-group to the sn-1 position of sn-glycerol 3-phosphate to form 1-acyl-sn-glycerol 3-phosphate (lysophosphatidic acid or LPA). Third, the enzyme 1-acyl-sn-glycerol-3-phosphate acyltransferase converts LPA into phosphatidic acid (PA or 1,2-diacyl-sn-glycerol 3-phosphate) by esterifying an acyl-group to the sn-2 position of the glycerol backbone. PA is then transferred to the inner mitochondrial membrane to continue cardiolipin synthesis. Fourth, magnesium-dependent phosphatidate cytidylyltransferase catalyzes the conversion of PA into CDP-diacylglycerol. Fifth, CDP-diacylglycerol--glycerol-3-phosphate 3-phosphatidyltransferase synthesizes phosphatidylglycerophosphate (PGP). Sixth, phosphatidylglycerophosphatase and protein-tyrosine phosphatase dephosphorylates PGP to form phosphatidylglycerol (PG). Last, cardiolipin synthase catalyzes the synthesis of cardiolipin by transferring a phosphatidyl group from a second CDP-diacylglycerol to PG. It requires a divalent metal cation cofactor.